Taurine and hypotaurine metabolism in Alistipes onderdonkii subsp. vulgaris
Subsystem of 2585117.3 (emmamglass/ProbioticsAndWomensHealth), a genome-scale metabolic model of Alistipes onderdonkii subsp. vulgaris. It holds 3 reactions and 2 genes.
The model file names no subsystems; reactions are grouped by the subsystem or pathway that their identifiers have in BiGG, VMH, KEGG or MetaCyc, so a group may be only a fragment of its pathway.
The model names genes by KEGG entries, such as aok:A3BBH6_25130. These are probably homologs, not this organism's own genes.

1. 3-Sulfino-L-alanine carboxy-lyase, EC 4.1.1.15, 4.1.1.29
   H+ + 3-Sulfinoalanine → Hypotaurine + CO2  (cytosol)
   Genes: aok:A3BBH6_25130

2. 3-Sulfo-L-Alanine Carboxy-Lyase (Taurine-Forming), EC 4.1.1.-, 4.1.1.15, 4.1.1.29
   H+ + L-Cysteate → Taurine + CO2  (cytosol)
   Genes: aok:A3BBH6_25130

3. Acetate Kinase (Ec:2.7.2.1), EC 2.7.2.15
   ATP + Acetate ⇌ Acetylphosphate + ADP  (cytosol)
   Genes: aok:A3BBH6_22660

Genes: aok:A3BBH6_25130, aok:A3BBH6_22660